Arginine and proline metabolism in Bacteroides fragilis CL03T00C08
Subsystem of AGORA2 Bacteroides fragilis CL03T00C08, a genome-scale metabolic model of Bacteroides fragilis CL03T00C08, version 2.01. It holds 31 reactions and 41 genes.

reaction | equation | compartment | EC | gene rule | PMID
1P4H2CBXLAH: 1-Pyrroline-4-hydroxy-2-carboxylate aminohydrolase (decyclizing) | 1-Pyrroline-4-hydroxy-2-carboxylate + Water + proton <=> 2,5-Dioxopentanoate + Ammonium | cytosol | 3.5.4.22 | HMPREF1066_RS18785 | -
5APTLPO: 5-Aminopentanoate:lipoate oxidoreductase (cyclizing) | 5-Aminopentanoate + Lipoate <=> dihydrolipoate + proton + D-proline | cytosol | 1.4.1.12, 1.21.4.1 | WP_005790557.1 | -
5DOAN: 5-deoxyadenosine nuclosidase | 5-Deoxyadenosine + Water => 5-deoxyribose + Adenine | cytosol | - | - | -
ACOCT: N-acetylornithine carbamoyltransferase | N(2)-acetyl-L-ornithine + Carbamoyl phosphate => N-Acetyl-L-citrulline + hydrogenphosphate | cytosol | 2.1.3.9 | HMPREF1066_RS18845 or (HMPREF1066_RS13330 or WP_005790525.1 or WP_005786503.1 or WP_005790528.1) | -
ACOTA: acetylornithine transaminase | N(2)-acetyl-L-ornithine + 2-Oxoglutarate <=> 2-acetamido-5-oxopentanoate + L-glutamate | cytosol | 2.6.1.11 | 997878.3.507.peg | -
DAPNTAKGAT: 2,5-Diaminopentanoate:2-oxoglutarate aminotransferase | 2-Oxoglutarate + Ornithine <=> 5-amino-2-oxopentanoic acid + L-glutamate | cytosol | - | WP_005788259.1 | -
GLU5K: glutamate 5-kinase | ATP + L-glutamate => ADP + L-Glutamate 5-phosphate | cytosol | 2.7.2.11 | 997878.3.486.peg | -
G5SDr: Glutamate-5-semialdehyde dehydrogenase, reversible | L-Glutamate 5-phosphate + proton + Nicotinamide adenine dinucleotide phosphate - reduced <=> L-Glutamate 5-semialdehyde + Nicotinamide adenine dinucleotide phosphate + hydrogenphosphate | cytosol | 1.2.1.41 | 997878.3.485.peg | -
ORNTAC: ornithine transacetylase | N(2)-acetyl-L-ornithine + L-glutamate <=> N-acetyl-L-glutamate(2-) + Ornithine | cytosol | 2.3.1.35 | 997878.3.361_17.peg | -
ACGK: acetylglutamate kinase | N-acetyl-L-glutamate(2-) + ATP => N-acetyl-L-gamma-glutamyl phosphate(3-) + ADP | cytosol | 2.7.2.8 | (HMPREF1066_RS19930 or WP_005783875.1) or (WP_005783875.1 or HMPREF1066_RS19930) | -
ARGAMDTR: L-Arginine:glycine amidinotransferase | 4-Aminobutanoate + L-arginine <=> 4-Guanidinobutanoate + Ornithine | cytosol | - | HMPREF1066_RS06865 or WP_005789246.1 | -
AMID: amidase | 4-Guanidinobutanamide + Water => 4-Guanidinobutanoate + Ammonium | cytosol | 3.5.1.4 | HMPREF1066_RS07850 or HMPREF1066_RS10240 | -
AMID2: amidase | Water + 2-Phenylacetamide => Ammonium + phenylacetate | cytosol | 3.5.1.4 | HMPREF1066_RS07850 or HMPREF1066_RS10240 | -
AMID4: amidase | Acetamide + Water => Acetate + Ammonium | cytosol | 3.5.1.4 | HMPREF1066_RS10240 or HMPREF1066_RS07850 | -
AMID5: amidase | Acrylamide + Water => acrylate + Ammonium | cytosol | 3.5.1.4 | HMPREF1066_RS10240 or HMPREF1066_RS07850 | -
ARGDC: arginine decarboxylase | L-arginine + proton => agmatinium(2+) + Carbon dioxide | cytosol | 4.1.1.19 | HMPREF1066_RS19935 or WP_005783873.1 or WP_005786245.1 | -
AGMD: Agmantine deiminase | agmatinium(2+) + Water => N-Carbamoylputrescine + Ammonium | cytosol | 3.5.3.12 | HMPREF1066_RS10235 | -
CRTNIH: Creatinine iminohydrolase | creatinine + Water + proton <=> N-Methylhydantoin + Ammonium | cytosol | - | HMPREF1066_RS18415 | -
EHGLAT: L-Erythro-4-Hydroxyglutamate:2-Oxoglutarate Aminotransferase | 2-Oxoglutarate + erythro-4-hydroxy-L-glutamate(1-) => 4-hydroxy-2-oxoglutarate(2-) + L-glutamate | cytosol | 2.6.1.1 | WP_005776370.1 or HMPREF1066_RS13580 or HMPREF1066_RS02390 or HMPREF1066_RS18410 or HMPREF1066_RS02700 or HMPREF1066_RS11495 or WP_005784517.1 | -
DDPGA: 2-dehydro-3-deoxy-phosphogluconate aldolase | 4-hydroxy-2-oxoglutarate(2-) <=> glyoxylate + Pyruvate | cytosol | 4.1.2.14 | (HMPREF1066_RS08960 and HMPREF1066_RS08960) or HMPREF1066_RS08960 | -
GGGABADr: gamma-glutamyl-gamma aminobutyric acid dehydrogenase | gamma-glutamyl-gamma-butyraldehyde + Water + Nicotinamide adenine dinucleotide phosphate <=> gamma-glutamyl-gamma aminobutyric acid + 2 proton + Nicotinamide adenine dinucleotide phosphate - reduced | cytosol | 1.2.1.- | WP_005784257.1 or HMPREF1066_RS19060 | -
GGGABARr: Gamma-glutamyl-gamma aminobutyric acid dehydrogenase, NAD | gamma-glutamyl-gamma-butyraldehyde + Water + Nicotinamide adenine dinucleotide <=> gamma-glutamyl-gamma aminobutyric acid + 2 proton + Nicotinamide adenine dinucleotide - reduced | cytosol | 1.2.1.- | HMPREF1066_RS19060 or WP_005784257.1 | -
MBPAOMT: S-Adenosyl-L-methionine:[myelin-basic-protein]-arginine N-omega methyltransferase | S-Adenosyl-L-methionine + [Myeline basic protein] L-arginine <=> S-Adenosyl-L-homocysteine + proton + [Myeline basic protein] N(omega)-methyl-L-arginine | cytosol | - | WP_050553452.1 or WP_005788329.1 | -
MTAN: methylthioadenosine nucleosidase | 5-Methylthioadenosine + Water => 5-Methylthio-D-ribose + Adenine | cytosol | 3.2.2.16 | HMPREF1066_RS04480 and HMPREF1066_RS04480 | -
P5CRyr: L-ProlineNADP+ 5-oxidoreductase | Nicotinamide adenine dinucleotide phosphate + L-proline <=> 1-Pyrroline-5-carboxylate + 2 proton + Nicotinamide adenine dinucleotide phosphate - reduced | cytosol | 1.5.1.2 | WP_005784394.1 or HMPREF1066_RS18725 | -
PRO1x: L-ProlineNAD+ 5-Oxidoreductase | Nicotinamide adenine dinucleotide + L-proline => 1-Pyrroline-5-carboxylate + 2 proton + Nicotinamide adenine dinucleotide - reduced | cytosol | 1.5.1.2, 1.5.99.8 | HMPREF1066_RS18725 or WP_005784394.1 | -
PROD2: Proline Dehydrogenase | Flavin adenine dinucleotide oxidized + L-proline => 1-Pyrroline-5-carboxylate + Flavin adenine dinucleotide reduced + proton | cytosol | 1.5.-.-, 1.5.99.8 | HMPREF1066_RS0121630 or HMPREF1066_RS0121625 | -
PROD3: Proline dehydrogenase (trans-4-Hydroxy-L-proline) | trans-4-hydroxy-L-proline + Flavin adenine dinucleotide oxidized <=> L-1-Pyrroline-3-hydroxy-5-carboxylate + Flavin adenine dinucleotide reduced + proton | cytosol | 1.5.99.8 | HMPREF1066_RS0121630 or HMPREF1066_RS0121625 | -
SPMDAT1: Spermidine acetyltransferase | Acetyl-CoA + Spermidine => N(1)-acetylspermidinium(2+) + Coenzyme A + proton | cytosol | 2.3.1.57 | HMPREF1066_RS11505 | -
SPMDAT2: Spermidine acetyltransferase (N8) | Acetyl-CoA + Spermidine => Coenzyme A + proton + N(8)-acetylspermidinium(2+) | cytosol | 2.3.1.57, 2.6.1.29 | HMPREF1066_RS11505 | -
UREA: urease | Water + 2 proton + Urea => Carbon dioxide + 2 Ammonium | cytosol | 3.5.1.5 | HMPREF1066_RS10240 | -

Genes: HMPREF1066_RS18785, WP_005790557.1, HMPREF1066_RS19930, WP_005783875.1, HMPREF1066_RS18845, HMPREF1066_RS13330, WP_005790525.1, WP_005786503.1, WP_005790528.1, 997878.3.507.peg, HMPREF1066_RS10235, HMPREF1066_RS07850, HMPREF1066_RS10240, HMPREF1066_RS06865, WP_005789246.1, HMPREF1066_RS19935, WP_005783873.1, WP_005786245.1, HMPREF1066_RS18415, WP_005788259.1, HMPREF1066_RS08960, WP_005776370.1, HMPREF1066_RS13580, HMPREF1066_RS02390, HMPREF1066_RS18410, HMPREF1066_RS02700, HMPREF1066_RS11495, WP_005784517.1, 997878.3.485.peg, WP_005784257.1, HMPREF1066_RS19060, 997878.3.486.peg, WP_050553452.1, WP_005788329.1, HMPREF1066_RS04480, 997878.3.361_17.peg, WP_005784394.1, HMPREF1066_RS18725, HMPREF1066_RS0121630, HMPREF1066_RS0121625, HMPREF1066_RS11505